A KEGG organism pathway
Organism: Yersinia pseudotuberculosis IP 32953 (serotype I) (Prokaryotes > Bacteria > Enterobacteria > Yersinia)
The steps and any description are KEGG's general ones. This genome's genes are matched to them by orthology.

Reaction sequence 1:
(1) Sulfate => Adenylyl sulfate. ATP + Sulfate <=> Diphosphate + Adenylyl sulfate (R00529, EC 2.7.7.4). Catalysed by sulfate adenylyltransferase subunit 1: cysN (YPTB0766); sulfate adenylyltransferase subunit 2: cysD (YPTB0765).
(2) Adenylyl sulfate => 3'-Phosphoadenylyl sulfate. ATP + Adenylyl sulfate <=> ADP + 3'-Phosphoadenylyl sulfate (R00509, EC 2.7.1.25). Catalysed by adenylylsulfate kinase: cysC (YPTB0767).
(3) 3'-Phosphoadenylyl sulfate => Sulfite. Thioredoxin + 3'-Phosphoadenylyl sulfate <=> Thioredoxin disulfide + Sulfite + Adenosine 3',5'-bisphosphate (R02021, EC 1.8.4.8). Catalysed by phosphoadenosine phosphosulfate reductase: cysH (YPTB0761).
(4) Sulfite => Hydrogen sulfide. Hydrogen sulfide + 3 NADP+ + 3 H2O <=> Sulfite + 3 NADPH + 3 H+ (R00858, EC 1.8.1.2). Catalysed by sulfite reductase (NADPH) flavoprotein alpha-component: cysJ (YPTB0759); sulfite reductase (NADPH) hemoprotein beta-component: cysI (YPTB0760).

Further reactions:
Hydrogen sulfide => L-Cysteine. O-Acetyl-L-serine + Hydrogen sulfide <=> L-Cysteine + Acetate (R00897, EC 2.5.1.47). Catalysed by cysteine synthase: YPTB0969, cysK (YPTB2714).

This pathway is Sulfur cycle - Yersinia pseudotuberculosis IP 32953 (serotype I).
KEGG pathway yps01320
Class: Pathway map

Sulfur is one of the six most common chemical elements CHNOPS that constitute living organisms. This map shows a biogeochemical cycle of sulfur compounds and how different microorganisms are responsible for chemical transformations under different environments including atmospheric, hydrospheric and lithospheric environments. Details of chemical reactions and responsible enzymes are shown in map00920 for Sulfur metabolism. Here chemical transformations are represented by KEGG modules, including sulfur reduction from elemental sulfur to hydrogen sulfide by sulfur-reducing bacteria and archaea, sulfide oxidation from hydrogen sulfide to elemental sulfur by sulfur-oxidizing phototrophs, sulfur oxidataion from thiosulfate to sulfate by sulfur-oxidizing chemotrophs, dissimilatory sulfate reduction by sulfate-reducing bacteria and archaea, and assimilatory sulfate reduction by both prokaryotes and eukaryotes excluding animals.

Modules complete in this genome:
Cysteine biosynthesis, serine => cysteine (M00021)
Assimilatory sulfate reduction, sulfate => H2S (M00176)
